One subsystem of Path2Models BMID000000142625, a genome-scale metabolic model of Staphylococcus aureus (strain TW20 / 0582): 1 reaction and 6 genes.
The model assigns no subsystems; reactions are grouped by the KEGG pathway of their KEGG reaction, so a group may be only a fragment of its pathway. Arrows are two-way because the pipeline did not curate directions.

1. Acetyl-CoA:carbon-dioxide ligase (ADP-forming), EC 6.4.1.2
   H(+) + malonyl-CoA(5-) + ADP + phosphate ⇌ acetyl-CoA(4-) + ATP + bicarbonate  (intracellular)
   Genes: SATW20_15230 or SATW20_15240 or SATW20_16010 or SATW20_16020 or SATW20_16910 or SATW20_16920

Subsystem: Tetracycline biosynthesis